Citric Acid Cycle in Escherichia coli str. K-12 substr. MG1655
Subsystem of ijo1366_reduced (dmccloskey/SBaaS), a genome-scale metabolic model of Escherichia coli str. K-12 substr. MG1655. It holds 21 reactions and 22 genes.

1. aconitase (half-reaction A, Citrate hydro-lyase), EC 4.2.1.3
   Citrate => cis-Aconitate + H2O  (cytoplasm)
   Genes: acnB or acnA

2. aconitase (half-reaction B, Isocitrate hydro-lyase), EC 4.2.1.3
   cis-Aconitate + H2O => Isocitrate  (cytoplasm)
   Genes: acnB or acnA

3. isocitrate dehydrogenase (NADP), EC 1.1.1.42
   NADP+ + Isocitrate => NADPH + CO2 + 2-Oxoglutarate  (cytoplasm)
   Genes: icd

4. 2-Oxogluterate dehydrogenase, EC 1.2.1.52, 1.2.4.2, 1.8.1.4
   NAD+ + CoA + 2-Oxoglutarate => Succinyl-CoA + NADH + CO2  (cytoplasm)
   Genes: lpd and sucA and sucB

5. SUCOAS_reverse
   Succinyl-CoA + ADP + Phosphate => Succinate + ATP + CoA  (cytoplasm)
   Genes: sucC and sucD

6. succinyl-CoA synthetase (ADP-forming), EC 6.2.1.5
   Succinate + ATP + CoA => Succinyl-CoA + ADP + Phosphate  (cytoplasm)
   Genes: sucC and sucD

7. ICDHyr_reverse
   NADPH + CO2 + 2-Oxoglutarate => NADP+ + Isocitrate  (cytoplasm)
   Genes: icd

8. ACONTb_reverse
   Isocitrate => cis-Aconitate + H2O  (cytoplasm)
   Genes: acnB or acnA

9. ACONTa_reverse
   cis-Aconitate + H2O => Citrate  (cytoplasm)
   Genes: acnB or acnA

10. Citrate lyase, EC 4.1.3.6
   Citrate => Oxaloacetate + Acetate  (cytoplasm)
   Genes: (citF and citE and citD) and citX

11. citrate synthase, EC 2.3.3.1, 2.3.3.16, 2.3.3.3
   Oxaloacetate + Acetyl-CoA + H2O => Citrate + H+ + CoA  (cytoplasm)
   Genes: gltA

12. MDH_reverse
   Oxaloacetate + NADH + H+ => NAD+ + L-Malate  (cytoplasm)
   Genes: mdh

13. malate dehydrogenase, EC 1.1.1.299, 1.1.1.37
   L-Malate + NAD+ => Oxaloacetate + NADH + H+  (cytoplasm)
   Genes: mdh

14. MOX_reverse
   Oxaloacetate + Hydrogen peroxide => L-Malate + O2  (cytoplasm)

15. Malate dehydrogenase (ubiquinone 8 as acceptor)
   L-Malate + Ubiquinone-8 => Oxaloacetate + Ubiquinol-8  (cytoplasm)
   Genes: mqo

16. Malate dehydrogenase (menaquinone 8 as acceptor)
   Menaquinone 8 + L-Malate => Oxaloacetate + Menaquinol 8  (cytoplasm)
   Genes: mqo

17. fumarate reductase
   Menaquinol 8 + Fumarate => Menaquinone 8 + Succinate  (cytoplasm)
   Genes: frdD and frdC and frdB and frdA

18. malate oxidase, EC 1.1.5.4
   O2 + L-Malate => Oxaloacetate + Hydrogen peroxide  (cytoplasm)

19. FUM_reverse
   L-Malate => Fumarate + H2O  (cytoplasm)
   Genes: fumA or fumB or fumC

20. fumarate reductase, EC 1.3.99.1
   2-Demethylmenaquinol 8 + Fumarate => 2-Demethylmenaquinone 8 + Succinate  (cytoplasm)
   Genes: frdD and frdC and frdB and frdA

21. fumarase, EC 4.2.1.2
   Fumarate + H2O => L-Malate  (cytoplasm)
   Genes: fumA or fumB or fumC